One subsystem of lane122s000602_bin.1.o (franciscozorrilla/soil_auxo), a genome-scale metabolic model of an organism or community that the file does not name: 6 reactions and 5 genes.
The model file names no subsystems; reactions are grouped by the subsystem or pathway that their identifiers have in BiGG, VMH, KEGG or MetaCyc, so a group may be only a fragment of its pathway.

reaction | equation | compartment | EC | gene rule | PMID
Cadaverine aminotranferase | 1,5-Diaminopentane + 2-Oxoglutarate => L-Glutamate + H2O + H+ + Piperideine | cytosol | - | - | -
5-aminopentanoate:2-oxoglutarate aminotransferase | 5-Aminopentanoate + 2-Oxoglutarate <=> L-Glutamate + 5-Oxopentanoate | cytosol | 2.6.1.48 | - | -
Glutarate-semialdehyde:NAD+ oxidoreductase | H2O + NAD+ + 5-Oxopentanoate <=> Glutarate + 2 H+ + NADH | cytosol | 1.2.1.20 | k141_714067_flag_1_multi_5_9926_len_8211_3 or k141_81638_flag_0_multi_8_9151_len_40077_24 | -
Glutaryl-CoA synthetase | ATP + CoA + Glutarate => ADP + Glutaryl-CoA mitochondria + Phosphate | cytosol | 6.2.1.6 | k141_313562_flag_1_multi_6_0000_len_5227_2 | -
Glutaryl-CoA dehydrogenase (citosol) | FAD + Glutaryl-CoA mitochondria + H+ => Crotonoyl-CoA + CO2 + FADH2 | cytosol | 1.3.8.6, 1.3.99.7 | k141_772885_flag_0_multi_5_9638_len_15874_15 | -
Piperideine dehydrogenase | 2 H2O + NAD+ + Piperideine => 5-Aminopentanoate + H+ + NADH | cytosol | 1.5.1 | k141_729353_flag_1_multi_10_0000_len_9380_2 | -

Genes: k141_313562_flag_1_multi_6_0000_len_5227_2, k141_772885_flag_0_multi_5_9638_len_15874_15, k141_714067_flag_1_multi_5_9926_len_8211_3, k141_81638_flag_0_multi_8_9151_len_40077_24, k141_729353_flag_1_multi_10_0000_len_9380_2

Subsystem: Lysine metabolism